AGORA2 Bacillus cereus VD102: Bile acid metabolism
Organism: Bacillus cereus VD102
3 reactions and 29 genes.

reaction | equation | compartment | EC | gene rule | PMID
Glycodeoxycholate hydrolysis by bile salt hydrolase (EC 3.5.1.24) | Glycodeoxycholic Acid + H2O -> deoxycholic acid + Glycine + H+ | extracellular space | - | WP_000797228.1 or WP_000499501.1 or WP_000135296.1 or WP_001997555.1 or IIK_RS25995 or WP_000540646.1 or IIK_RS28570 or WP_000726520.1 or WP_000751893.1 or IIK_RS08520 or IIK_RS29235 or WP_000755999.1 or WP_000402952.1 or IIK_RS06765 or IIK_RS25780 or WP_002170205.1 or IIK_RS19610 or IIK_RS29390 or WP_002073809.1 or IIK_RS06565 or WP_001240643.1 or IIK_RS28270 or WP_000540610.1 or IIK_RS19720 or WP_000475610.1 or WP_000475618.1 or WP_002170177.1 | -
rxn03289 | 3alpha,7alpha,12alpha,24-Tetrahydroxy-5beta-cholestanoyl-CoA + NAD+ <-> 3alpha,7alpha,12alpha-trihydroxy-24-oxo-5beta-cholestan-26-oyl-CoA(4-) + H+ + NADH | cytosol | - | WP_000486343.1 or IIK_RS26855 | -
Taurodeoxycholate hydrolysis by bile salt hydrolase (EC 3.5.1.24) | H2O + Taurodeoxycholic acid -> deoxycholic acid + Taurine | extracellular space | - | IIK_RS28270 or WP_002170177.1 or WP_000540610.1 or WP_000475618.1 or WP_000475610.1 or IIK_RS19720 or IIK_RS29390 or WP_002073809.1 or IIK_RS25780 or WP_002170205.1 or IIK_RS19610 or WP_001240643.1 or IIK_RS06565 or WP_000755999.1 or IIK_RS29235 or IIK_RS06765 or WP_000402952.1 or WP_000540646.1 or IIK_RS25995 or IIK_RS28570 or WP_000726520.1 or WP_000797228.1 or WP_000499501.1 or WP_001997555.1 or WP_000135296.1 or IIK_RS08520 or WP_000751893.1 | -

Genes: WP_000797228.1, WP_000499501.1, WP_000135296.1, WP_001997555.1, IIK_RS25995, WP_000540646.1, IIK_RS28570, WP_000726520.1, WP_000751893.1, IIK_RS08520, IIK_RS29235, WP_000755999.1, WP_000402952.1, IIK_RS06765, IIK_RS25780, WP_002170205.1, IIK_RS19610, IIK_RS29390, WP_002073809.1, IIK_RS06565, WP_001240643.1, IIK_RS28270, WP_000540610.1, IIK_RS19720, WP_000475610.1, WP_000475618.1, WP_002170177.1, WP_000486343.1, IIK_RS26855